E. coli iJR904 (bioasp/meneco-pp): Pentose phosphate pathway
Organism: an organism or community that the file does not name
6 reactions.
The model file names no subsystems; reactions are grouped by the subsystem or pathway that their identifiers have in BiGG, VMH, KEGG or MetaCyc, so a group may be only a fragment of its pathway.

1. Glucose 6-phosphate dehydrogenase, EC 1.1.1.363, 1.1.1.49
   D-Glucose 6-phosphate + NADP+ ⇌ H+ + NADPH + 6-phospho-D-glucono-1,5-lactone  (cytosol)

2. 6-phosphogluconolactonase, EC 3.1.1.31
   6-phospho-D-glucono-1,5-lactone + H2O → H+ + 6-Phospho-D-gluconate  (cytosol)

3. Phosphogluconate dehydrogenase, EC 1.1.1.351, 1.1.1.44
   6-Phospho-D-gluconate + NADP+ → CO2 + NADPH + ru5p-D  (cytosol)

4. Transketolase, EC 2.2.1.1
   Alpha-D-Ribose 5-phosphate + xu5p-D ⇌ Sedoheptulose 7-phosphate + Glyceraldehyde 3-phosphate  (cytosol)

5. Transaldolase, EC 2.2.1.2
   Glyceraldehyde 3-phosphate + Sedoheptulose 7-phosphate ⇌ D-Fructose 6-phosphate + D-Erythrose 4-phosphate  (cytosol)

6. Transketolase, EC 2.2.1.1
   D-Erythrose 4-phosphate + xu5p-D ⇌ D-Fructose 6-phosphate + Glyceraldehyde 3-phosphate  (cytosol)